One subsystem of AGORA2 Cutibacterium acnes HL082PA2, a genome-scale metabolic model of Cutibacterium acnes HL082PA2, version 2.01: 3 reactions and 5 genes.

- (R)-5-Diphosphomevalonate + ATP -> ADP + CO2 + Isopentenyl diphosphate + phosphate in the cytosol. Diphosphomevalonate Decarboxylase, Cytosol, encoded by WP_002533258.1. MetaNetX MNXR68753.
- Isopentenyl diphosphate <-> Dimethylallyl diphosphate in the cytosol. Isopentenyl-Diphosphate D-Isomerase (EC 5.3.3.2), encoded by WP_002514542.1 or HMPREF9619_RS04255. Rhea 23287; KEGG R01123; MetaNetX MNXR100796.
- Farnesyl diphosphate <-> alpha-Farnesene + Diphosphate in the cytosol. (2E,6E)-farnesyl-diphosphate diphosphate-lyase(alpha-farnesene-forming), encoded by WP_002513531.1 or HMPREF9619_RS08530.

Subsystem: Squalene and cholesterol synthesis